KBase model GCF_000014505.1, a genome-scale metabolic model of Pediococcus pentosaceus ATCC 25745: subsystems with one or two reactions
The model file names no subsystems; reactions are grouped by the subsystem or pathway that their identifiers have in BiGG, VMH, KEGG or MetaCyc, so a group may be only a fragment of its pathway.

Biosynthesis of siderophore group nonribosomal peptides
- H2O + Isochorismate → Pyruvate + 2,3-Dihydroxy-2,3-dihydrobenzoate in the cytosol. Isochorismate pyruvate-hydrolase (EC 3.3.2.1), encoded by PEPE_RS07115.

S-adenosyl-L-methionine cycle I
- S-Ribosylhomocysteine → Homocysteine + 4-5-dihydroxy-2-3-pentanedione in the cytosol. S-ribosylhomocysteine lyase (EC 4.4.1.21), encoded by PEPE_RS07965.

(aminomethyl)phosphonate degradation
- H2O + PPi → 2 Phosphate + H+ in the cytosol. diphosphate phosphohydrolase (EC 3.6.1.1), encoded by PEPE_RS04625.

Vitamin B6 metabolism
- H2O + NAD + D-Erythrose4-phosphate → NADH + 2 H+ + 4-Phosphoerythronate in the cytosol. D-erythrose 4-phosphate:NAD+ oxidoreductase (EC 1.2.1.72), encoded by gap.
- L-Glutamine + Glyceraldehyde3-phosphate + D-Ribulose5-phosphate → 3 H2O + Phosphate + Pyridoxal phosphate + L-Glutamate + H+ in the cytosol. Pyridoxal 5-phosphate synthase, no gene assigned.

Taurine and hypotaurine metabolism
- ATP + Acetate ⇌ ADP + Acetylphosphate in the cytosol. ATP:acetate phosphotransferase (EC 2.7.2.1, 2.7.2.15), encoded by PEPE_RS08855 and PEPE_RS01660.
- Phosphate + Acetyl-CoA ⇌ CoA + Acetylphosphate in the cytosol. acetyl-CoA:phosphate acetyltransferase (EC 2.3.1.8), encoded by pta.

Transport, Vacuolar
- H2O [cytosol] → H2O [extracellular space]. H2Ot5, no gene assigned.
- L-Glutamate [extracellular space] + H+ [extracellular space] ⇌ L-Glutamate [cytosol] + H+ [cytosol]. GLUt2, encoded by PEPE_RS00195.

Inositol phosphate metabolism
- H2O + Inositol 1-phosphate → Phosphate + L-Inositol in the cytosol. 1D-myo-Inositol 1-phosphate phosphohydrolase (EC 3.1.3.25), encoded by PEPE_RS05590.
- H2O + Inositol 4-phosphate → Phosphate + L-Inositol in the cytosol. 1D-myo-Inositol 4-phosphate phosphohydrolase (EC 3.1.3.25), encoded by PEPE_RS05590.

Purine and Pyrimidine Biosynthesis
- S-Dihydroorotate + Menaquinone 8 → Orotate + Menaquinol 8 in the cytosol. dihydroorotic acid (menaquinone-8) (EC 1.3.3.1), encoded by PEPE_RS01565.

poly(ribitol phosphate) wall teichoic acid biosynthesis I (B. subtilis)
- UDP-N-acetyl-D-mannosamine + Undecaprenyl diphospho N-acetyl-glucosamine ⇌ UDP + N-Acetyl-beta-D-mannosaminyl-1,4-N-acetyl-D- glucosaminyldiphosphoundecaprenol in the cytosol. UDP-N-acetyl-D-mannosamine:N-acetyl-beta-D-glucosaminyldiphosphoundecaprenol beta-1,4-N-acetylmannosaminyltransferase (EC 2.4.1.187), encoded by PEPE_RS07405.

glycerol degradation I
- Glycerol [cytosol] ⇌ Glycerol [extracellular space]. glycerol transport in/out via diffusion reversible, encoded by PEPE_RS07900 and larD and PEPE_RS06045.

superpathway of phospholipid biosynthesis I (bacteria)
- Glycerol-3-phosphate + strcoa → CoA + 1-octadecanoyl-sn-glycerol 3-phosphate in the cytosol. acyl-CoA:sn-glycerol-3-phosphate 1-O-acyltransferase (EC 2.3.1.15), encoded by plsY and plsX.

Carbon fixation in photosynthetic organisms
- Sedoheptulose 1,7-bisphosphate ⇌ Glycerone-phosphate + D-Erythrose4-phosphate in the cytosol. Sedoheptulose 1,7-bisphosphate D-glyceraldehyde-3-phosphate-lyase (EC 4.1.2.-, 4.1.2.13), encoded by fba.
- Phosphate + D-fructose-6-phosphate → H2O + Acetylphosphate + D-Erythrose4-phosphate in the cytosol. D-fructose-6-phosphate D-erythrose-4-phosphate-lyase (adding phosphate; acetyl-phosphate-forming) (EC 4.1.2.22), encoded by PEPE_RS01745.

Peptidoglycan Metabolism
- ATP + NH3 + Undecaprenyl-diphospho-N-acetylmuramoyl-(N-acetylglucosamine)-L-alanyl-D-glutamyl-L-lysyl-D-alanyl-D-alanine → ADP + Phosphate + H+ + Undecaprenyl-diphospho-N-acetylmuramoyl-(N-acetylglucosamine)-L-alanyl-D-glutaminyl-L-lysyl-D-alanyl-D-alanine in the cytosol. Undecaprenyl-diphospho-N-acetylmuramoyl-(N-acetylglucosamine)- (EC 6.3.1.2), encoded by glnA.

Synthesis and degradation of ketone bodies
- H2O + Acetyl-CoA + Acetoacetyl-CoA → CoA + H+ + HMG-CoA in the cytosol. acetyl-CoA:acetoacetyl-CoA C-acetyltransferase (thioester-hydrolysing, carboxymethyl-forming) (EC 2.3.3.10, 4.1.3.5), encoded by PEPE_RS04210.
- Succinate + Acetoacetyl-CoA → Succinyl-CoA + Acetoacetate in the cytosol. succinyl-CoA:acetoacetate CoA-transferase (EC 2.8.3.5), no gene assigned.

Butanoate metabolism
- NAD + BDOH ⇌ NADH + H+ + ACTN in the cytosol. (R,R)-Butane-2,3-diol:NAD+ oxidoreductase (EC 1.1.1.4), encoded by PEPE_RS01410.
- NAD + ACTN ⇌ NADH + H+ + DTYL in the cytosol. Acetoin:NAD+ oxidoreductase (EC 1.1.1.-, 1.1.1.304, 1.1.1.5), encoded by PEPE_RS01410.

Lipoic acid metabolism
- ATP + Lipoate ⇌ PPi + Lipoyl-AMP in the cytosol. ATP:lipoate adenylyltransferase (EC 2.7.7.63), encoded by lplA.

Lysine degradation
- 2-Oxo-6-aminocaproate → H2O + H+ + delta1-Piperideine-2-carboxylate in the cytosol. 6-Amino-2-oxohexanoate cyclation, no gene assigned.

Streptomycin biosynthesis
- H2O + Inositol 3-phosphate → Phosphate + L-Inositol in the cytosol. 1D-myo-Inositol 3-phosphate phosphohydrolase (EC 3.1.3.25), encoded by PEPE_RS05590.
- ATP + D-Glucose ⇌ ADP + H+ + D-glucose-6-phosphate in the cytosol. ATP:D-glucose 6-phosphotransferase (EC 2.7.1.1, 2.7.1.2), encoded by PEPE_RS03585.

Citric Acid Cycle
- Fumarate + Menaquinol 8 ⇌ Succinate + Menaquinone 8 in the cytosol. fumarate reductase (EC 1.3.99.1), encoded by PEPE_RS01570.
- Fumarate + 2-Demethylmenaquinol 8 ⇌ Succinate + 2-Demethylmenaquinone 8 in the cytosol. fumarate reductase (EC 1.3.99.1), encoded by PEPE_RS01570.

rubber biosynthesis
- Isopentenyldiphosphate + Farnesyldiphosphate → PPi + H+ + trans,trans,cis-Geranylgeranyl diphosphate in the cytosol. Farnesyl diphosphate:Isopentenyl diphosphate farnesyl cistransferase (EC 2.5.1.-), encoded by uppS.

glycerol degradation V
- Phosphoenolpyruvate + Glycerone ⇌ Pyruvate + Glycerone-phosphate in the cytosol. Phosphoenolpyruvate:glycerone phosphotransferase (EC 2.7.1.121), encoded by dhaM or dhaM or dhaL or dhaK.

Glutathione metabolism
- H2O + Cys-Gly ⇌ Glycine + L-Cysteine in the cytosol. L-cysteinylglycine dipeptidase (EC 3.4.11.1, 3.4.11.2, 3.4.11.23), encoded by map.
- L-Glutamate + Cys-Gly → H2O + GSH in the cytosol. glutathione gamma-glutamylaminopeptidase (EC 2.3.2.2, 3.4.19.13), no gene assigned.

heterolactic fermentation
- NAD + 6-Phospho-D-gluconate ⇌ NADH + CO2 + D-Ribulose5-phosphate in the cytosol. rxn11040 (EC 1.1.1.343, 1.1.1.44), encoded by gnd and gnd.

ATP biosynthesis
- ADP [cytosol] + Phosphate [cytosol] + 4 H+ [extracellular space] ⇌ H2O [cytosol] + ATP [cytosol] + 3 H+ [cytosol]. F(1)-ATPase (EC 3.6.3.14, 7.1.2.2), encoded by atpH and PEPE_RS06380 and atpD and atpA and PEPE_RS06390.

Carbohydrates and related molecules
- H2O + Salicin-6P → D-glucose-6-phosphate + Saligenin in the cytosol. 6-phospho-beta-glucosidase, encoded by PEPE_RS00525 and PEPE_RS08635 and PEPE_RS02835 and PEPE_RS07785 and PEPE_RS01395.

D-Alanine metabolism
- L-Alanine ⇌ D-Alanine in the cytosol. alanine racemase (EC 5.1.1.1), encoded by alr.
- ATP + 2 D-Alanine → ADP + Phosphate + H+ + Ala-Ala in the cytosol. D-AlanineD-Alanine ligase (ADP-forming) (EC 6.3.2.4), no gene assigned.

superpathway of methylglyoxal degradation
- D-Lactate + Ubiquinone-8 → Pyruvate + Ubiquinol-8 in the cytosol. D-lactate dehydrogenase (EC 1.1.-.-, 1.1.2.4, 1.1.5.-), encoded by PEPE_RS04250.

Transport, extracellular
- L-Lysine [extracellular space] + H+ [extracellular space] ⇌ L-Lysine [cytosol] + H+ [cytosol]. L-lysine reversible transport via proton symport, encoded by PEPE_RS06970.
- Ca2+ [extracellular space] + H+ [cytosol] → Ca2+ [cytosol] + H+ [extracellular space]. calcium transport in/out via proton antiporter (EC 2.A.19.-.-), no gene assigned.

acetoin degradation
- NAD + CoA + ACTN ⇌ NADH + Acetyl-CoA + H+ + Acetaldehyde in the cytosol. acetyl-CoA:acetoin O-acetyltransferase (EC 2.3.1.190), encoded by PEPE_RS08610 and PEPE_RS08615 and lpdA and PEPE_RS08620.

enterobacterial common antigen biosynthesis
- UDP-N-acetylglucosamine + Undecaprenylphosphate ⇌ UMP + Undecaprenyl diphospho N-acetyl-glucosamine in the cytosol. UDP-N-acetyl-D-glucosamine:undecaprenyl-phosphate N-acetyl-D-glucosamine phosphotransferase (EC 2.7.8.33), encoded by PEPE_RS02090.

aerobic respiration I (cytochrome c)
- Succinate + Ubiquinone-8 ⇌ Fumarate + Ubiquinol-8 in the cytosol. fumarate reductase complex (i.e. FRD, involved in anaerobic respiration, repressed in aerobic respiration) (EC 1.3.5.1, 1.3.99.1), encoded by PEPE_RS01570.

Carbon fixation pathways in prokaryotes
- Fumarate + FADH2 → FAD + Succinate + H+ in the cytosol. Succinate:(acceptor) oxidoreductase (EC 1.3.99.1), encoded by PEPE_RS01570.

Nucleotide Metabolism
- AMP + Triphosphate ⇌ ADP + PPi in the cytosol. adenylate kinase (Inorganic triphosphate), encoded by PEPE_RS06770.

superpathway of histidine, purine, and pyrimidine biosynthesis
- S-Dihydroorotate + Ubiquinone-8 → Orotate + Ubiquinol-8 in the cytosol. (S)-dihydroorotate:quinone oxidoreductase (EC 1.3.3.1, 1.3.5.2), encoded by PEPE_RS01565.

Transport, Outer Membrane Porin
- K+ [extracellular space] ⇌ K+ [cytosol]. Potassium uptake (EC 1.A.1.-.-), encoded by PEPE_RS06075.

sedoheptulose bisphosphate bypass
- ATP + Sedoheptulose7-phosphate ⇌ ADP + H+ + Sedoheptulose 1,7-bisphosphate in the cytosol. ATP:Sedoheptulose 7-phosphate 1-phosphotransferase (EC 2.7.1.11), encoded by pfkA.

pentose phosphate pathway (oxidative branch) I
- NADP + D-glucose-6-phosphate ⇌ NADPH + H+ + 6-phospho-D-glucono-1-5-lactone in the cytosol. D-glucose-6-phosphate:NADP+ 1-oxidoreductase (EC 1.1.1.363, 1.1.1.49), encoded by zwf.

Transport, periplasmatic
- Phosphoenolpyruvate [cytosol] + CELB [extracellular space] ⇌ Pyruvate [cytosol] + cellobiose 6-phoshate [cytosol]. cellobiose transport via PEP:Pyr PTS, encoded by (PEPE_RS00115 and PEPE_RS02825 and PEPE_RS01390 and PEPE_RS07765 and PEPE_RS02830 and PEPE_RS08630 and celB) or (PEPE_RS01385 and PEPE_RS02820).

Valine, leucine, and isoleucine metabolism
- NADH + H+ + Dimethylacryloyl-CoA → NAD + Isovaleryl-CoA in the cytosol. acyl-CoA dehydrogenase (isovaleryl-CoA) (EC 1.3.99.10), no gene assigned.
- NAD + 2-Isopropylmalate → NADH + CO2 + 4MOP in the cytosol. 3-isopropylmalate dehydrogenase, no gene assigned.

superpathway of branched chain amino acid biosynthesis
- NADPH + H+ + 2-Aceto-2-hydroxybutanoate → NADP + 2,3-Dihydroxy-3-methylvalerate in the cytosol. ketol-acid reductoisomerase (2-Acetolactate) (EC 1.1.1.86), no gene assigned.

Aminobenzoate degradation
- NADP + CO2 + NH3 + Catechol → NADPH + O2 + 3 H+ + Anthranilate in the cytosol. Anthranilate,NADPH:oxygen oxidoreductase (1,2-hydroxylating, deaminating, decarboxylating) (EC 1.14.12.1), no gene assigned.
- CO2 + H2O2 + p-Hydroxybenzaldehyde → O2 + H+ + (S)-4-Hydroxymandelate in the cytosol. (S)-2-Hydroxy-2-(4-hydroxyphenyl)acetate:oxygen 1-oxidoreductase (EC 1.1.3.19), no gene assigned.

superpathway of chorismate metabolism
- H2O + GTP → Formate + H+ + 7,8-Dihydroneopterin 3'-triphosphate in the cytosol. GTP 7,8-8,9-dihydrolase (EC 3.5.4.16), no gene assigned.
- 1-4-Dihydroxy-2-naphthoate + Farnesylfarnesylgeraniol → CO2 + PPi + 2-Demethylmenaquinol 8 in the cytosol. 1,4-dihydroxy-2-naphthoate octaprenyltransferase (EC 2.5.1.74), no gene assigned.

Phenylalanine metabolism
- L-Glutamate + Phenylpyruvate → 2-Oxoglutarate + L-Phenylalanine in the cytosol. L-Phenylalanine:2-oxoglutarate aminotransferase (EC 2.6.1.1, 2.6.1.5, 2.6.1.57), no gene assigned.

Cofactor Metabolism
- 4-Oxobutanoate + Isochorismate → Pyruvate + SHCHC in the cytosol. 2-succinyl-6-hydroxy-2,4-cyclohexadiene-1-carboxylate synthase, no gene assigned.

Ascorbate and aldarate metabolism
- Pyruvate + Tartronate semialdehyde → 5-Dehydro-4-deoxy-D-glucarate in the cytosol. 5-Dehydro-4-deoxy-D-glucarate tartronate-semialdehyde-lyase (EC 4.1.2.20), no gene assigned.
- H+ + 5-Dehydro-4-deoxy-D-glucarate → H2O + CO2 + 2,5-Dioxopentanoate in the cytosol. 5-Dehydro-4-deoxy-D-glucarate hydro-lyase (decarboxylating) (EC 4.2.1.41), no gene assigned.

Biosynthesis of vancomycin group antibiotics
- CO2 + (S)-4-Hydroxymandelate → O2 + p-hydroxyphenylpyruvate in the cytosol. 4-hydroxyphenylpyruvate:oxygen oxidoreductase (decarboxylating) (EC 1.13.11.46), no gene assigned.

Proline Metabolism
- NADPH + L-Glutamate + 2 H+ → H2O + NADP + L-Glutamate5-semialdehyde in the cytosol. D1-pyrroline-5-carboxylate dehydrogenase, mitochondrial, no gene assigned.

Fatty acid synthesis
- 16 NADPH + 15 H+ + Acetoacetyl-ACP + 7 Malonyl-acyl-carrierprotein- → 8 H2O + 16 NADP + 7 CO2 + 7 ACP + Octadecanoyl-ACP in the cytosol. Fatty acid biosynthesis (n-C18:0), no gene assigned.

L-lysine biosynthesis I
- Pyruvate + L-Aspartate4-semialdehyde → 2 H2O + H+ + Dihydrodipicolinate in the cytosol. L-Aspartate-4-semialdehyde hydro-lyase (adding pyruvate and cyclizing) (EC 4.2.1.52), no gene assigned.

Fatty Acid Degradation
- 2 Acetyl-CoA → CoA + Acetoacetyl-CoA in the cytosol. Acetyl-CoA:acetyl-CoA C-acetyltransferase (EC 2.3.1.9), no gene assigned.

Sulfur metabolism
- NH3 + H+ + 2-Oxobutyrate + H2S → H2O + Homocysteine in the cytosol. L-homocysteine hydrogen-sulfide-lyase (deaminating; 2-oxobutanoate-forming) (EC 4.4.1.2), no gene assigned.

Teichoic acid biosynthesis
- Isopentenyldiphosphate + all-trans-Hexaprenyl diphosphate → PPi + H+ + all-trans-Heptaprenyl diphosphate in the cytosol. trans-hexaprenyltranstransferase (EC 2.5.1.-, 2.5.1.30), no gene assigned.